Reactions with no subsystem in Streptococcus gallolyticus subsp gallolyticus TX20005
Subsystem of AGORA2 Streptococcus gallolyticus subsp gallolyticus TX20005, a genome-scale metabolic model of Streptococcus gallolyticus subsp gallolyticus TX20005, version 2.01. It holds 12 reactions and 12 genes.

1. ATP synthase (four protons for one ATP), EC 3.6.3.14
   ADP [cytosol] + 4 proton [extracellular space] + hydrogenphosphate [cytosol] => ATP [cytosol] + Water [cytosol] + 3 proton [cytosol]
   Genes: unknown gene and HMPREF9352_RS03900 and unknown genes and HMPREF9352_RS03885 and HMPREF9352_RS03905 and HMPREF9352_RS03890 and unknown gene and HMPREF9352_RS03895

2. Fe2 NAD oxidoreductase
   2 Fe2+ + proton + Nicotinamide adenine dinucleotide <=> 2 Fe3+ + Nicotinamide adenine dinucleotide - reduced  (cytosol)
   Genes: HMPREF9352_RS02705

3. bio1
   0.0079397 10-Formyltetrahydrofolate + 0.0079397 2-Demethylmenaquinone 8 + 0.0079397 5-Methyltetrahydrofolate + 0.0079397 acyl carrier protein + 0.0018061 Peptidoglycan polymer (n subunits) + 0.0079397 Adenosylcobalamin + 0.0018061 Anteisoheptadecanoyllipoteichoic acid (n=24), linked, unsubstituted + 0.0018061 Anteisoheptadecanoyllipoteichoic acid (n=24), linked, N-acetyl-D-glucosamine + 0.0018061 Anteisoheptadecanoyllipoteichoic acid (n=24), linked, D-alanine substituted + 0.0018061 Anteisoheptadecanoyllipoteichoic acid (n=24), linked, glucose substituted + 0.26756 L-alanine + 0.0079397 S-Adenosyl-L-methionine + 0.1934 L-arginine + 0.14833 L-asparagine + 0.14833 L-aspartate + 41.2914 ATP + 0.0079397 calcium(2+) + 0.0079397 Chloride + 0.0085871 cardiolipin (tetraoctadecanoyl, n-C18:0) + 0.0085871 cardiolipin (14-methyl-hexadecanoyl, anteiso-C17) + 0.0085871 cardiolipin (15-methyl-hexadecanoyl, iso-C17) + 0.0079397 Coenzyme A + 0.0079397 Co2+ + 0.026124 CTP + 0.0079397 Cu2+ + 0.056954 L-cysteine + 0.016529 dATP + 0.010348 dCTP + 0.010348 dGTP + DNA replication + 0.016529 dTTP + 0.0079397 Flavin adenine dinucleotide oxidized + 0.0079397 Fe2+ + 0.0079397 Fe3+ + 0.261 L-glutamine + 0.261 L-glutamate + 0.40933 Glycine + 0.0018061 glycerol teichoic acid (n=45), linked, unsubstituted + 0.0018061 glycerol teichoic acid (n=45), linked, D-ala substituted + 0.0018061 glycerol teichoic acid (n=45), linked, glucose substituted + 0.0079397 Reduced glutathione + 0.042403 GTP + 41.257 proton + 0.081948 L-histidine + 0.0018061 Isoheptadecanoyllipoteichoic acid (n=24), linked, unsubstituted + 0.0018061 Isoheptadecanoyllipoteichoic acid (n=24), linked, N-acetyl-D-glucosamine + 0.0018061 Isoheptadecanoyllipoteichoic acid (n=24), linked, D-alanine substituted + 0.0018061 Isoheptadecanoyllipoteichoic acid (n=24), linked, glucose substituted + 0.27043 L-isoleucine + 0.0079397 potassium + 0.34746 L-leucine + 0.3237 L-lysine + 0.1135 L-methionine + 0.0079397 magnesium + 0.0079397 Mn2+ + 0.0079397 Menaquinone 8 + 0.0079397 Nicotinamide adenine dinucleotide + 0.0079397 Nicotinamide adenine dinucleotide phosphate + 0.0085871 phosphatidylethanolamine (dioctadecanoyl, n-C18:0) + 0.0085871 Phosphatidylethanolamine (14-methyl-hexadecanoyl, anteiso-C17) + 0.0085871 Phosphatidylethanolamine (15-methyl-hexadecanoyl, iso-C17) + 0.0085871 Phosphatidylglycerol (dioctadecanoyl, n-C18:0) + 0.0085871 Phosphatidylglycerol (14-methyl-hexadecanoyl, anteiso-C17) + 0.0085871 Phosphatidylglycerol (15-methyl-hexadecanoyl, iso-C17) + 0.17619 L-phenylalanine + 0.0079397 Protoheme + 0.16103 L-proline + Protein biosynthesis + 0.0079397 Putrescine + 0.0079397 Pyridoxal 5-phosphate + 0.0079397 Ubiquinone-8 + 0.0079397 Riboflavin + RNA transcription + 0.21675 L-serine + 0.0079397 Siroheme + 0.0079397 sulfate + 0.0079397 Spermidine + 0.0018061 Stearoyllipoteichoic acid (n=24), linked, unsubstituted + 0.0018061 Stearoyllipoteichoic acid (n=24), linked, N-acetyl-D-glucosamine + 0.0018061 Stearoyllipoteichoic acid (n=24), linked, D-alanine substituted + 0.0018061 Stearoyllipoteichoic acid (n=24), linked, glucose substituted + 0.0018061 minor teichoic acid (acetylgalactosamine glucose phosphate, n=30) + 0.0079397 5,6,7,8-Tetrahydrofolate + 0.0079397 Thiamine diphosphate + 0.18684 L-threonine + 0.054496 L-tryptophan + 0.11104 L-tyrosine + 0.0018061 Undecaprenyl diphosphate + 0.028225 UTP + 0.30772 L-valine + 0.0079397 Zinc => 0.0072242 Peptidoglycan polymer (n-1 subunits) + 41.257 ADP + 0.0079397 apoprotein + Produced biomass + 0.0079397 Cobinamide + 0.0079397 5,6-Dimethylbenzimidazole + 45.354 Water + 41.2491 hydrogenphosphate + 0.1849 Diphosphate  (cytosol)

4. flavin reductase (NAD), EC 1.5.1.36, 1.5.1.41
   proton + Nicotinamide adenine dinucleotide - reduced + Riboflavin => Nicotinamide adenine dinucleotide + Reduced riboflavin  (cytosol)
   Genes: HMPREF9352_RS02915

5. ferredoxin oxidoreductase, EC 1.18.1.2
   Reduced ferredoxin + Nicotinamide adenine dinucleotide phosphate <=> Oxidized ferredoxin + proton + Nicotinamide adenine dinucleotide phosphate - reduced  (cytosol)
   Genes: FOC63_RS10895

6. NADH dehydrogenase (menaquinone-8 & 0 protons), EC 1.6.5.3
   proton + Menaquinone 8 + Nicotinamide adenine dinucleotide - reduced => Menaquinol 8 + Nicotinamide adenine dinucleotide  (cytosol)
   Genes: FOC63_RS07105

7. NADH dehydrogenase (ubiquinone-8 ), EC 1.6.5.3
   proton + Nicotinamide adenine dinucleotide - reduced + Ubiquinone-8 => Nicotinamide adenine dinucleotide + Ubiquinol-8  (cytosol)
   Genes: FOC63_RS07105

8. NADH dehydrogenase (ubiquinone-8 & 3.5 protons), EC 1.6.5.3
   4.5 proton [cytosol] + Nicotinamide adenine dinucleotide - reduced [cytosol] + Ubiquinone-8 [cytosol] => 3.5 proton [extracellular space] + Nicotinamide adenine dinucleotide [cytosol] + Ubiquinol-8 [cytosol]
   Genes: nox

9. NADH dehydrogenase (menaquinone-8 & 2 protons), EC 1.6.5.3
   3 proton [cytosol] + Menaquinone 8 [cytosol] + Nicotinamide adenine dinucleotide - reduced [cytosol] => 2 proton [extracellular space] + Menaquinol 8 [cytosol] + Nicotinamide adenine dinucleotide [cytosol]
   Genes: nox

10. NADH dehydrogenase (demethylmenaquinone-8 & 2.8 protons), EC 1.6.5.3
   2-Demethylmenaquinone 8 [cytosol] + 3.8 proton [cytosol] + Nicotinamide adenine dinucleotide - reduced [cytosol] => 2-Demethylmenaquinol 8 [cytosol] + 2.8 proton [extracellular space] + Nicotinamide adenine dinucleotide [cytosol]
   Genes: nox

11. NADH dehydrogenase (demethylmenaquinone-8 & 0 protons), EC 1.6.5.3
   2-Demethylmenaquinone 8 + proton + Nicotinamide adenine dinucleotide - reduced => 2-Demethylmenaquinol 8 + Nicotinamide adenine dinucleotide  (cytosol)
   Genes: FOC63_RS07105

12. sn-glycerol 3-phosphate:quinone oxidoreductase
   Glycerol 3-phosphate + Chinone <=> Dihydroxyacetone phosphate + Hydroquinone  (cytosol)
   Genes: FOC63_RS03140 or WP_009854064.1